Pyrimidine catabolism in an organism or community that the file does not name
Subsystem of P2_E7 (Mvgnu/glyclact), a genome-scale metabolic model of an organism or community that the file does not name. It holds 5 reactions and 1 gene.
The model file names no subsystems; reactions are grouped by the subsystem or pathway that their identifiers have in BiGG, VMH, KEGG or MetaCyc, so a group may be only a fragment of its pathway.

reaction | equation | compartment | EC | gene rule | PMID
Dihydropyrimidinase (5,6-dihydrouracil) | 5,6-dihydrouracil + H2O -> N-Carbamoyl-beta-alanine + H+ | cytosol | 3.5.2.2 | - | -
Dihydropyrimidinase (dihydrothymine) | 5,6-Dihydrothymine + H2O -> 3-Ureidoisobutyrate + H+ | cytosol | 3.5.2.2 | - | -
Beta-ureidopropionase (D-3-amino-isobutanoate forming) | 3-Ureidoisobutyrate + H2O + 2 H+ -> D-3-Amino-isobutanoate + CO2 + Ammonium | cytosol | - | HLNFMLOO_03756 | -
Dihydrouracil dehydrogenase (NADP) | 5,6-dihydrouracil + NADP+ <-> H+ + NADPH + Uracil | cytosol | 1.3.1.2 | - | -
Dihydrothymin dehydrogenase (NADP) | 5,6-Dihydrothymine + NADP+ <-> H+ + NADPH + Thymine | cytosol | 1.3.1.2 | - | -